A KEGG organism pathway
Organism: Ligilactobacillus salivarius UCC118 (Prokaryotes > Bacteria > Bacilli > Ligilactobacillus)
The steps and any description are KEGG's general ones. This genome's genes are matched to them by orthology.

[Reactions]
* Digalactosylceramide => Galactosylceramide. Digalactosylceramide + H2O <=> Galactosylceramide + D-Galactose (R04019, EC 3.2.1.22). Catalysed by alpha-galactosidase: galA (LSL_1010).
* Lactosylceramide => Glucosylceramide. Lactosylceramide + H2O <=> Glucosylceramide + D-Galactose (R03355, EC 3.2.1.23). Catalysed by beta-galactosidase: lacZ (LSL_0376).
* alpha-D-Galactosyl-(1->4)-beta-D-galactosyl-(1->4)-beta-D-glucosyl-(1<->1)-ceramide => Lactosylceramide. alpha-D-Galactosyl-(1->4)-beta-D-galactosyl-(1->4)-beta-D-glucosyl-(1<->1)-ceramide + H2O <=> D-Galactose + Lactosylceramide (R03618, EC 3.2.1.22). Catalysed by alpha-galactosidase: galA.

This pathway is Sphingolipid metabolism - Ligilactobacillus salivarius UCC118.
KEGG pathway lsl00600
Class: Metabolism > Lipid metabolism
